Cysteine Metabolism in an organism or community that the file does not name
Subsystem of SRR9206100.asm1 (Gibbons-Lab/2021_microbiome_course_data), a genome-scale metabolic model of an organism or community that the file does not name. It holds 14 reactions and 15 genes.
The model file names no subsystems; reactions are grouped by the subsystem or pathway that their identifiers have in BiGG, VMH, KEGG or MetaCyc, so a group may be only a fragment of its pathway.

1. 3-sulfino-alanine transaminase (irreversible) (3SALATAi), EC 2.6.1.1
   3-Sulfino-L-alanine + 2-Oxoglutarate + H+ <=> 3-Sulfinopyruvate + L-Glutamate  (cytosol)
   Genes: k141_17_36 or k141_59_150
   MetaNetX MNXR94980

2. Alanyl aminopeptidase (cys-gly) (AMPTASECG), EC 3.4.11.1, 3.4.11.2, 3.4.11.23, 3.4.13.-, 3.4.13.18
   Cys Gly + H2O => L-Cysteine + Glycine  (cytosol)
   Genes: k141_132_19 or k141_132_31 or k141_16_23 or k141_73_10
   Rhea 28783, 28784; KEGG R00899; MetaNetX MNXR95828

3. Cysteine Desulfhydrase (CYSDS), EC 4.4.1.1, 4.4.1.28, 4.4.1.8
   L-Cysteine + H2O => Hydrogen sulfide + Ammonium + Pyruvate  (cytosol)
   Genes: k141_31_53 or k141_51_33 or k141_59_150 or k141_70_18
   Rhea 24931, 24932; KEGG R00782; MetaNetX MNXR96994

4. Cysteine synthase (CYSS), EC 2.5.1.47, 2.5.1.65
   O-Acetyl-L-serine + Hydrogen sulfide => Acetate + L-Cysteine + H+  (cytosol)
   Genes: k141_17_77 or k141_31_53
   Rhea 14829, 14830; KEGG R00897; MetaNetX MNXR97007

5. Cysteine transaminase (CYSTA), EC 2.6.1.1, 2.6.1.3
   2-Oxoglutarate + L-Cysteine => L-Glutamate + Mercaptopyruvate  (cytosol)
   Genes: k141_17_36 or k141_59_150
   Rhea 17441, 17442; KEGG R00895, R00896; MetaNetX MNXR96990

6. Cysteine synthase (CYSS_2), EC 2.5.1.47, 2.5.1.65
   O-Acetyl-L-serine + Hydrogen sulfide => Acetate + L-Cysteine + H+  (cytosol)
   Genes: k141_17_77
   Rhea 14829, 14830; KEGG R00897; MetaNetX MNXR97007

7. ASPA2
   3-Sulfino-L-alanine + 2-Oxoglutarate + H+ => 3-Sulfinopyruvate + L-Glutamate  (cytosol)

8. Phosphoadenylyl-sulfate reductase (thioredoxin) (PAPSR), EC 1.8.4.8
   3'-Phosphoadenylyl sulfate + Reduced thioredoxin => 2 H+ + Adenosine 3',5'-bisphosphate + Sulfite + Oxidized thioredoxin  (cytosol)
   Genes: k141_108_5 or k141_57_21 or k141_59_71
   KEGG R02021; MetaNetX MNXR102376

9. 3',5'-bisphosphate nucleotidase (BPNT), EC 3.1.3.7, 3.1.3.97
   H2O + Adenosine 3',5'-bisphosphate => AMP + Phosphate  (cytosol)
   Genes: k141_82_6
   Rhea 10040, 10041; KEGG R00188; MetaNetX MNXR96321

10. Sulfite reductase (NADPH2) (SULR), EC 1.8.1.2
   5 H+ + 3 NADPH + Sulfite => 3 H2O + Hydrogen sulfide + 3 NADP+  (cytosol)
   Genes: k141_107_39
   Rhea 13801, 13802; KEGG R00858; MetaNetX MNXR104650

11. Serine O-acetyltransferase (SERAT), EC 2.3.1.30
   Acetyl-CoA + L-Serine <=> O-Acetyl-L-serine + CoA  (cytosol)
   Rhea 24560, 24561; KEGG R00586; MetaNetX MNXR104275

12. Cysteine synthase  Thiosulfate (AHSERL4), EC 2.5.1.47, 2.5.1.49, 4.2.99.8
   O-Acetyl-L-serine + Reduced thioredoxin + Thiosulfate => Acetate + L-Cysteine + H+ + Sulfite + Oxidized thioredoxin  (cytosol)
   Genes: k141_17_77 or k141_31_53
   KEGG R04859; MetaNetX MNXR95636

13. O-acetyl-L-serine sulfhydrylase (SLCYSS), EC 2.5.1.47
   O-Acetyl-L-serine + Thiosulfate => Acetate + S-Sulfo-L-cysteine  (cytosol)
   Genes: k141_17_77
   Rhea 30891, 30892; KEGG R03132; MetaNetX MNXR95415

14. S-sulfo-L-cysteine sulfite lyase (SCYSSL)
   2 Reduced glutathione + S-Sulfo-L-cysteine => L-Cysteine + Oxidized glutathione + H+ + Sulfite  (cytosol)
   MetaNetX MNXR104299